Cardiolipin Biosynthesis CL(i-13:0/14:0/i-15:0/20:0) (PW316323)

Organism: Mus musculus
Category: Metabolic
Propagated by homology from PW233271

Description
Cardiolipin (CL) is an important component of the inner mitochondrial membrane where it constitutes about 20% of the total lipid composition. It is essential for the optimal function of numerous enzymes that are involved in mitochondrial energy metabolism (Wikipedia). Cardiolipin biosynthesis occurs mainly in the mitochondria, but there also exists an alternative synthesis route for CDP-diacylglycerol that takes place in the endoplasmic reticulum. This second route may supplement this pathway. All membrane-localized enzymes are coloured dark green in the image. First, dihydroxyacetone phosphate (or glycerone phosphate) from glycolysis is used by the cytosolic enzyme glycerol-3-phosphate dehydrogenase [NAD(+)] to synthesize sn-glycerol 3-phosphate. Second, the mitochondrial outer membrane enzyme glycerol-3-phosphate acyltransferase esterifies an acyl-group to the sn-1 position of sn-glycerol 3-phosphate to form 1-acyl-sn-glycerol 3-phosphate (lysophosphatidic acid or LPA). Third, the enzyme 1-acyl-sn-glycerol-3-phosphate acyltransferase converts LPA into phosphatidic acid (PA or 1,2-diacyl-sn-glycerol 3-phosphate) by esterifying an acyl-group to the sn-2 position of the glycerol backbone. PA is then transferred to the inner mitochondrial membrane to continue cardiolipin synthesis. Fourth, magnesium-dependent phosphatidate cytidylyltransferase catalyzes the conversion of PA into CDP-diacylglycerol. Fifth, CDP-diacylglycerol--glycerol-3-phosphate 3-phosphatidyltransferase synthesizes phosphatidylglycerophosphate (PGP). Sixth, phosphatidylglycerophosphatase and protein-tyrosine phosphatase dephosphorylates PGP to form phosphatidylglycerol (PG). Last, cardiolipin synthase catalyzes the synthesis of cardiolipin by transferring a phosphatidyl group from a second CDP-diacylglycerol to PG. It requires a divalent metal cation cofactor.

Reactions among these elements
1. Dihydroxyacetone phosphate + NADH => Glycerol 3-phosphate + NAD; catalyst: Glycerol-3-phosphate dehydrogenase [NAD(+)], cytoplasmic (Gpd1)
2. Isotridecanoyl-CoA + Glycerol 3-phosphate => Coenzyme A + LysoPA(i-13:0/0:0); catalyst: Glycerol-3-phosphate acyltransferase

Proteins
Glycerol-3-phosphate dehydrogenase [NAD(+)], cytoplasmic (Gpd1, P13707); Glycerol-3-phosphate dehydrogenase [NAD(+)], cytoplasmic (Gpd1, Q5DTS5); 1-Acyl-sn-glycerol-3-phosphate acyltransferase epsilon (Agpat5, Q9D1E8); 1-acyl-sn-glycerol-3-phosphate acyltransferase epsilon (Agpat5, Q8CGN6); Phosphatidate cytidylyltransferase 2 (Cds2, Q99L43); Phosphatidate cytidylyltransferase 2 (Cds2, Q6NSU1); CDP-diacylglycerol--glycerol-3-phosphate 3-phosphatidyltransferase, mitochondrial (Pgs1, Q8BHF7); CDP-diacylglycerol--glycerol-3-phosphate 3-phosphatidyltransferase, mitochondrial (Pgs1, Q8R4R7); Phosphatidylglycerophosphatase and protein-tyrosine phosphatase 1 (Ptpmt1, Q66GT5); Phosphatidylglycerophosphatase and protein-tyrosine phosphatase 1 (Ptpmt1, Q9D622); Glycerol-3-phosphate acyltransferase; Cardiolipin synthase

Genes in the diagram
Gpam, Crls1

Metabolites
Coenzyme A; Cytidine monophosphate; Cytidine triphosphate; Dihydroxyacetone phosphate; Glycerol 3-phosphate; Hydrogen Ion; Isotridecanoyl-CoA; LysoPA(i-13:0/0:0); NAD; NADH; PG(16:0/16:0); Phosphate; Pyrophosphate; Tetradecanoyl-CoA ; Water